1018 (emmaatlls/git_repository_emma): Lipids
Organism: an organism or community that the file does not name
11 reactions and 9 genes.
The model file names no subsystems; reactions are grouped by the subsystem or pathway that their identifiers have in BiGG, VMH, KEGG or MetaCyc, so a group may be only a fragment of its pathway.

1. Acetyl CoA C acyltransferase  decanoyl CoA (ACACT5r_1), EC 2.3.1.16
   Acetyl-CoA + Decanoyl CoA <=> 3-Oxododecanoyl-CoA + CoA  (cytosol)
   Genes: ALHEKM_05597

2. Acetyl CoA C acyltransferase  dodecanoyl CoA (ACACT6r_1)
   Acetyl-CoA + Dodecanoyl CoA n C120CoA <=> 3-Oxotetradecanoyl-CoA + CoA  (cytosol)
   Genes: ALHEKM_05597

3. Acyl CoA dehydrogenase  2 methylbutnoyl CoA (ACOAD20), EC 1.3.99.2
   2 2-Methylbutanoyl-CoA + O2 => 2 Trans-2-Methylbut-2-enoyl-CoA + 2 H2O  (cytosol)
   Genes: ALHEKM_01197 or ALHEKM_04888 or ALHEKM_05126

4. Acyl CoA dehydrogenase  decanoyl CoA (ACOAD4_1), EC 1.3.99.3
   Decanoyl CoA + NAD+ <=> Trans-Dec-2-enoyl-CoA + H+ + NADH  (cytosol)
   Genes: ALHEKM_01054 or ALHEKM_05126

5. Acyl CoA dehydrogenase  dodecanoyl CoA (ACOAD5_1)
   Dodecanoyl CoA n C120CoA + NAD+ <=> H+ + NADH + Trans Dodec 2 enoyl CoA  (cytosol)
   Genes: ALHEKM_01054 or ALHEKM_05126

6. 3 hydroxyacyl CoA dehydratase  3 hydroxydodecanoyl CoA (ECOAH5_1), EC 4.2.1.17, 4.2.1.74
   (S)-3-Hydroxydodecanoyl-CoA <=> H2O + Trans Dodec 2 enoyl CoA  (cytosol)
   Genes: ALHEKM_01838

7. Acyl-CoA dehydrogenase (hexadecanoyl-CoA) (ACOAD7)
   NAD+ + Palmitoyl-CoA (n-C16:0CoA) <=> H+ + Trans-Hexadec-2-enoyl-CoA + NADH  (cytosol)
   Genes: ALHEKM_01054 or ALHEKM_05126

8. 3 hydroxyacyl CoA dehydrogenase  acetoacetyl CoA (HACD1_1), EC 1.1.1.35
   Acetoacetyl-CoA + H+ + NADH <=> S 3 Hydroxybutyryl CoA + NAD+  (cytosol)
   Genes: ALHEKM_05599

9. 3 hydroxyacyl CoA dehydratase  3 hydroxybutanoyl CoA (ECOAH1_1), EC 4.2.1.150, 4.2.1.17, 4.2.1.55
   S 3 Hydroxybutyryl CoA <=> Crotonoyl-CoA + H2O  (cytosol)
   Genes: ALHEKM_01838

10. 3 hydroxyacyl CoA dehydrogenase (HACOADr)
   3-Hydroxy-2-methylpropanoate + NAD+ => H+ + S Methylmalonate semialdehyde + NADH  (cytosol)
   Genes: ALHEKM_05599

11. B-ketoacyl synthetase (n-C14:0) (KAS2), EC 2.3.1.41
   Acetyl-CoA + 17 H+ + 6 Malonyl CoA + 12 NADPH => 6 CO2 + 7 CoA + 5 H2O + 12 NADP+ + Tetradecanoate (n-C14:0)  (cytosol)
   Genes: ALHEKM_00847 and ALHEKM_06717

Genes: ALHEKM_05597, ALHEKM_01197, ALHEKM_04888, ALHEKM_05126, ALHEKM_01054, ALHEKM_01838, ALHEKM_05599, ALHEKM_00847, ALHEKM_06717